AGORA2 Escherichia coli DH1: Bile acid metabolism
Organism: Escherichia coli DH1
6 reactions and 2 genes.

1. 7-alpha-hydroxysteroid dehydrogenase
   Cholate + NAD+ <-> 3alpha,12alpha-Dihydroxy-7-oxo-5beta-cholanate + H+ + NADH  (cytosol)

2. 7-alpha hydroxysteroid dehydrogenase, NAD+ dependent, cholate specific, periplasmatic
   Cholate [periplasm] + NAD+ [cytosol] <-> 3alpha,12alpha-Dihydroxy-7-oxo-5beta-cholanate [periplasm] + H+ [cytosol] + NADH [cytosol]

3. 7-alpha hydroxysteroid dehydrogenase, NAD+ dependent, chenodeoxycholate specific, periplasmatic
   chenodeoxycholate [periplasm] + NAD+ [cytosol] <-> 7-Dehydrochenodeoxycholate [periplasm] + H+ [cytosol] + NADH [cytosol]

4. Glycodeoxycholate hydrolysis by bile salt hydrolase (EC 3.5.1.24), periplasmatic
   Glycodeoxycholic Acid + H2O -> deoxycholic acid + Glycine + H+  (periplasm)

5. rxn03289
   3alpha,7alpha,12alpha,24-Tetrahydroxy-5beta-cholestanoyl-CoA + NAD+ <-> 3alpha,7alpha,12alpha-trihydroxy-24-oxo-5beta-cholestan-26-oyl-CoA(4-) + H+ + NADH  (cytosol)
   Genes: ECDH1ME8569_RS12080 or ECDH1ME8569_RS19785

6. Taurodeoxycholate hydrolysis by bile salt hydrolase (EC 3.5.1.24), periplasmatic
   H2O + Taurodeoxycholic acid -> deoxycholic acid + Taurine  (periplasm)

Genes: ECDH1ME8569_RS12080, ECDH1ME8569_RS19785